Cardiolipin Biosynthesis CL(18:2(9Z,12Z)/16:1(9Z)/18:4(6Z,9Z,12Z,15Z)/20:3(11Z,14Z,17Z)) (PW300511)

Organism: Mus musculus
Category: Metabolic
Propagated by homology from PW218803

Reactions among these elements
1. Dihydroxyacetone phosphate + NADH => Glycerol 3-phosphate + NAD; catalyst: Glycerol-3-phosphate dehydrogenase [NAD(+)], cytoplasmic (Gpd1)
2. Linoleoyl-CoA + Glycerol 3-phosphate => Coenzyme A + LysoPA(18:2(9Z,12Z)/0:0); catalyst: Glycerol-3-phosphate acyltransferase (Gpam), glycerol-3-phosphate acyltransferase
3. LysoPA(18:2(9Z,12Z)/0:0) + Palmitoleyl-CoA => PA(18:2(9Z,12Z)/16:1(9Z)) + Coenzyme A; catalyst: 1-Acyl-sn-glycerol-3-phosphate acyltransferase epsilon (Agpat5)
4. Cytidine triphosphate + PA(18:2(9Z,12Z)/16:1(9Z)) => Pyrophosphate + CDP-DG(18:2(9Z,12Z)/16:1(9Z)); catalyst: Phosphatidate cytidylyltransferase 2 (Cds2)
5. CDP-DG(18:2(9Z,12Z)/16:1(9Z)) + Glycerol 3-phosphate => PGP(18:2(9Z,12Z)/16:1(9Z)) + Cytidine monophosphate; catalyst: CDP-diacylglycerol--glycerol-3-phosphate 3-phosphatidyltransferase, mitochondrial (Pgs1)

Proteins
Glycerol-3-phosphate dehydrogenase [NAD(+)], cytoplasmic (Gpd1, P13707); Glycerol-3-phosphate dehydrogenase [NAD(+)], cytoplasmic (Gpd1, Q5DTS5); 1-Acyl-sn-glycerol-3-phosphate acyltransferase epsilon (Agpat5, Q9D1E8); 1-acyl-sn-glycerol-3-phosphate acyltransferase epsilon (Agpat5, Q8CGN6); Phosphatidate cytidylyltransferase 2 (Cds2, Q99L43); Phosphatidate cytidylyltransferase 2 (Cds2, Q6NSU1); CDP-diacylglycerol--glycerol-3-phosphate 3-phosphatidyltransferase, mitochondrial (Pgs1, Q8BHF7); CDP-diacylglycerol--glycerol-3-phosphate 3-phosphatidyltransferase, mitochondrial (Pgs1, Q8R4R7); Phosphatidylglycerophosphatase and protein-tyrosine phosphatase 1 (Ptpmt1, Q66GT5); Phosphatidylglycerophosphatase and protein-tyrosine phosphatase 1 (Ptpmt1, Q9D622); Glycerol-3-phosphate acyltransferase; Cardiolipin synthase

Genes in the diagram
Gpam, Crls1

Metabolites
CDP-DG(18:2(9Z,12Z)/16:1(9Z)); Coenzyme A; Cytidine monophosphate; Cytidine triphosphate; Dihydroxyacetone phosphate; Glycerol 3-phosphate; Hydrogen Ion; Linoleoyl-CoA; LysoPA(18:2(9Z,12Z)/0:0); NAD; NADH; PA(18:2(9Z,12Z)/16:1(9Z)); Palmitoleyl-CoA; PG(16:0/16:0); PGP(18:2(9Z,12Z)/16:1(9Z)); Phosphate; Pyrophosphate; Water

Summary
Cardiolipin (CL) is an important component of the inner mitochondrial membrane where it constitutes about 20% of the total lipid composition. It is essential for the optimal function of numerous enzymes that are involved in mitochondrial energy metabolism (Wikipedia). Cardiolipin biosynthesis occurs mainly in the mitochondria, but there also exists an alternative synthesis route for CDP-diacylglycerol that takes place in the endoplasmic reticulum. This second route may supplement this pathway. All membrane-localized enzymes are coloured dark green in the image. First, dihydroxyacetone phosphate (or glycerone phosphate) from glycolysis is used by the cytosolic enzyme glycerol-3-phosphate dehydrogenase [NAD(+)] to synthesize sn-glycerol 3-phosphate. Second, the mitochondrial outer membrane enzyme glycerol-3-phosphate acyltransferase esterifies an acyl-group to the sn-1 position of sn-glycerol 3-phosphate to form 1-acyl-sn-glycerol 3-phosphate (lysophosphatidic acid or LPA). Third, the enzyme 1-acyl-sn-glycerol-3-phosphate acyltransferase converts LPA into phosphatidic acid (PA or 1,2-diacyl-sn-glycerol 3-phosphate) by esterifying an acyl-group to the sn-2 position of the glycerol backbone. PA is then transferred to the inner mitochondrial membrane to continue cardiolipin synthesis. Fourth, magnesium-dependent phosphatidate cytidylyltransferase catalyzes the conversion of PA into CDP-diacylglycerol. Fifth, CDP-diacylglycerol--glycerol-3-phosphate 3-phosphatidyltransferase synthesizes phosphatidylglycerophosphate (PGP). Sixth, phosphatidylglycerophosphatase and protein-tyrosine phosphatase dephosphorylates PGP to form phosphatidylglycerol (PG). Last, cardiolipin synthase catalyzes the synthesis of cardiolipin by transferring a phosphatidyl group from a second CDP-diacylglycerol to PG. It requires a divalent metal cation cofactor.